Pathway: Carbon fixation in photosynthetic organisms - Bacillus thuringiensis YWC2-8
KEGG pathway bthy00710
Organism: Bacillus thuringiensis YWC2-8 (Prokaryotes > Bacteria > Bacilli > Bacillus)
Genes are placed on KEGG's reference pathway by orthology. The organism may not use every step.
Only part of this genome's gene assignments is listed here.
Class: Metabolism > Energy metabolism

Reactions
* 3-Phospho-D-glycerate => 3-Phospho-D-glyceroyl phosphate. ATP + 3-Phospho-D-glycerate <=> ADP + 3-Phospho-D-glyceroyl phosphate (R01512, EC 2.7.2.3). Catalysed by phosphoglycerate kinase: pgk (AQ980_03940).
* D-Glyceraldehyde 3-phosphate <=> Glycerone phosphate (R01015, EC 5.3.1.1). Catalysed by triosephosphate isomerase (TIM): tpiA (AQ980_03945).
* D-Glyceraldehyde 3-phosphate + Glycerone phosphate => D-Fructose 1,6-bisphosphate. D-Fructose 1,6-bisphosphate <=> Glycerone phosphate + D-Glyceraldehyde 3-phosphate (R01068, EC 4.1.2.13). Catalysed by fructose-bisphosphate aldolase, class II: AQ980_02645.
* D-Fructose 1,6-bisphosphate => D-Fructose 6-phosphate. D-Fructose 1,6-bisphosphate + H2O <=> D-Fructose 6-phosphate + Orthophosphate (R00762, EC 3.1.3.11). Catalysed by fructose-1,6-bisphosphatase II: glpX (AQ980_02655), glpX (AQ980_04655).
* D-Erythrose 4-phosphate + Glycerone phosphate => Sedoheptulose 1,7-bisphosphate. Sedoheptulose 1,7-bisphosphate <=> Glycerone phosphate + D-Erythrose 4-phosphate (R01829, EC 4.1.2.13). Catalysed by fructose-bisphosphate aldolase, class II: AQ980_02645.
* D-Erythrose 4-phosphate + D-Fructose 6-phosphate => Sedoheptulose 7-phosphate + D-Glyceraldehyde 3-phosphate. Sedoheptulose 7-phosphate + D-Glyceraldehyde 3-phosphate <=> D-Erythrose 4-phosphate + D-Fructose 6-phosphate (R08575, EC 2.2.1.2). Catalysed by transaldolase: AQ980_27265.
* Oxaloacetate => (S)-Malate. (S)-Malate + NAD+ <=> Oxaloacetate + NADH + H+ (R00342, EC 1.1.1.37). Catalysed by malate dehydrogenase: AQ980_06920.
* Oxaloacetate => Phosphoenolpyruvate. ATP + Oxaloacetate <=> ADP + Phosphoenolpyruvate + CO2 (R00341, EC 4.1.1.49). Catalysed by phosphoenolpyruvate carboxykinase (ATP): AQ980_06005.
